One subsystem of Genome-scale model of Yarrowia lipolytica W29 (yhong075-sketch/iyali26_gem), a genome-scale metabolic model of Yarrowia lipolytica: 14 reactions and 20 genes.

1. ATP:D-glucosamine 6-phosphotransferase, EC 2.7.1.1, 2.7.1.-
   ATP + D-glucosamine -> H+_p+1 + ADP + alpha-D-glucosamine 6-phosphate  (cytoplasm)
   Genes: COBRAProtein414 or YALI1_E18539g or COBRAProtein971

2. glutamine-fructose-6-phosphate transaminase, EC 2.6.1.16
   L-glutamine + D-fructose 6-phosphate + 2 H+_p+1 -> L-glutamate + alpha-D-glucosamine 6-phosphate  (cytoplasm)
   Genes: YALI1_B27874g

3. glucosamine-6-phosphate deaminase, EC 3.5.99.6
   H2O + alpha-D-glucosamine 6-phosphate -> ammonium + D-fructose 6-phosphate + 2 H+_p+1  (cytoplasm)
   Genes: YALI1_C01965g

4. phosphoglucosamine mutase, EC 5.4.2.10, 5.4.2.3
   alpha-D-glucosamine 1-phosphate + H+_p+1 <-> alpha-D-glucosamine 6-phosphate  (cytoplasm)
   Genes: YALI1_E35005g

5. N-acetylglucosamine-6-phosphate synthase, EC 2.3.1.4
   acetyl-CoA + alpha-D-glucosamine 6-phosphate <-> coenzyme A + N-acetyl-D-glucosamine 6-phosphate  (cytoplasm)
   Genes: YALI1_D25450g

6. phosphoacetylglucosamine mutase, EC 5.4.2.3
   N-acetyl-D-glucosamine 6-phosphate <-> N-acetyl-alpha-D-glucosamine 1-phosphate  (cytoplasm)
   Genes: YALI1_E35005g

7. UDP-N-acetylglucosamine diphosphorylase, EC 2.7.7.23
   UTP + N-acetyl-alpha-D-glucosamine 1-phosphate <-> 2 H+_p+1 + diphosphate + UDP-N-acetyl-alpha-D-glucosamine  (cytoplasm)
   Genes: YALI1_E03762g

8. UTP:N-acetyl-alpha-D-glucosamine-1-phosphate uridylyltransferase, EC 2.7.7.23
   H+_p+1 + UTP + N-acetyl-alpha-D-glucosamine 1-phosphate -> diphosphate + UDP-N-acetyl-D-glucosamine  (cytoplasm)
   Genes: YALI1_E03762g

9. chitin synthase, EC 2.4.1.16
   UDP-N-acetyl-alpha-D-glucosamine -> H+_p+1 + UDP + chitin  (cytoplasm)
   Genes: YALI1_B21313g or YALI1_D34288g or YALI1_D04055g or YALI1_C33406g or COBRAProtein239 or COBRAProtein240 or YALI1_F36415g

10. chitin deacetylase, EC 3.5.1.41
   H2O [cytoplasm] + chitin [cytoplasm] -> H+_p+1 [cytoplasm] + acetate [cytoplasm] + chitosan [endosome]
   Genes: YALI1_F38476g

11. [1,4-(N-Acetyl-beta-D-glucosaminyl)]n glycanohydrolase, EC 3.2.1.14
   H2O + chitin -> N-Acetyl-D-Glucosamine  (cytoplasm)
   Genes: YALI1_A02198g or YALI1_D28351g or YALI1_F06904g

12. N-Acetyl-D-Glucosamine kinase, EC 2.7.1.162
   ATP + N-Acetyl-D-Glucosamine -> ADP + N-acetyl-D-glucosamine 6-phosphate  (cytoplasm)

13. N-Acetyl-D-glucosamine-6-phosphate amidohydrolase, EC 3.5.1.25
   H2O + N-acetyl-D-glucosamine 6-phosphate -> acetate + alpha-D-glucosamine 6-phosphate  (cytoplasm)
   Genes: YALI1_E23988g

14. N-Acetyl-D-glucosamine 1-phosphate 1,6-phosphomutase, EC 5.4.2.3
   N-acetyl-D-glucosamine 6-phosphate <-> N-acetyl-alpha-D-glucosamine 1-phosphate  (cytoplasm)
   Genes: YALI1_E35005g

Genes: YALI1_F38476g, YALI1_B21313g, YALI1_D34288g, YALI1_D04055g, YALI1_C33406g, COBRAProtein239, COBRAProtein240, YALI1_F36415g, YALI1_C01965g, YALI1_B27874g, YALI1_D25450g, YALI1_E35005g, YALI1_E03762g, COBRAProtein414, YALI1_E18539g, COBRAProtein971, YALI1_E23988g, YALI1_A02198g, YALI1_D28351g, YALI1_F06904g

Subsystem: Amino sugar and nucleotide sugar metabolism